ceramide and sphingolipid recycling and degradation (yeast) in an organism or community that the file does not name
Subsystem of filtered-Reactions.tbl (DriesClose/Validation-PaRMMoSaHN), a genome-scale metabolic model of an organism or community that the file does not name. It holds 24 reactions and 1 gene.

1. 2,5-dioxopentanoate:NADP+ 5-oxidoreductase (rxn00196_c0), EC 1.2.1.3, 1.1.1.70
   H2O + NADP + 2,5-Dioxopentanoate <-> 2 H+ + 2-Oxoglutarate + NADPH  (cytosol)
   Genes: MAHDIM_12250

2. Acetaldehyde:NAD+ oxidoreductase (rxn00506_c0), EC 1.2.1.3, 1.1.1.70
   H2O + NAD + Acetaldehyde -> 2 H+ + NADH + Acetate  (cytosol)
   Genes: MAHDIM_12250

3. 3-aminopropanal:NAD+ oxidoreductase (rxn00653_c0), EC 1.2.1.3, 1.1.1.70
   2 H+ + NADH + beta-Alanine <-> H2O + NAD + 3-Aminopropanal  (cytosol)
   Genes: MAHDIM_12250

4. D-Glyceraldehyde:NAD+ oxidoreductase (rxn01286_c0), EC 1.2.1.3, 1.1.1.70
   H2O + NAD + D-Glyceraldehyde -> 2 H+ + NADH + Glycerate  (cytosol)
   Genes: MAHDIM_12250

5. 4-Aminobutyraldehyde:NAD+ oxidoreductase (rxn01459_c0), EC 1.2.1.3, 1.1.1.70
   H2O + NADP + 4-Aminobutanal -> 2 H+ + NADPH + GABA  (cytosol)
   Genes: MAHDIM_12250

6. 4-aminobutanal:NAD+ 1-oxidoreductase (rxn01851_c0), EC 1.2.1.3, 1.1.1.70
   H2O + NAD + 4-Aminobutanal -> 2 H+ + NADH + GABA  (cytosol)
   Genes: MAHDIM_12250

7. Indole-3-acetaldehyde:NAD+ oxidoreductase (rxn01937_c0), EC 1.2.1.3, 1.1.1.70
   H2O + NAD + Indoleacetaldehyde <-> 2 H+ + NADH + Indoleacetate  (cytosol)
   Genes: MAHDIM_12250

8. 2-Propyn-1-al:NAD+ oxidoreductase (rxn02106_c0), EC 1.2.1.3, 1.1.1.70
   H2O + NAD + 2-Propyn-1-al <-> 2 H+ + NADH + Propynoate  (cytosol)
   Genes: MAHDIM_12250

9. D-Glucuronolactone:NAD+ oxidoreductase (rxn02122_c0), EC 1.2.1.3, 1.1.1.70
   2 H2O + NAD + Glucurone -> 3 H+ + NADH + D-Glucarate  (cytosol)
   Genes: MAHDIM_12250

10. 4-Trimethylammoniobutanal:NAD+ 1-oxidoreductase (rxn02350_c0), EC 1.2.1.3, 1.1.1.70
   H2O + NAD + 4-Trimethylammoniobutanal <-> 2 H+ + NADH + gamma-butyrobetaine  (cytosol)
   Genes: MAHDIM_12250

11. 3,4-Dihydroxyphenylacetaldehyde:NAD+ oxidoreductase (rxn02364_c0), EC 1.2.1.3, 1.1.1.70
   H2O + NAD + Protocatechuatealdehyde <-> 2 H+ + NADH + Homoprotocatechuate  (cytosol)
   Genes: MAHDIM_12250

12. (S)-Methylmalonate semialdehyde:NAD+ oxidoreductase (rxn02729_c0), EC 1.2.1.3, 1.1.1.70
   H2O + NAD + 3-Oxo-2-methylpropanoate <-> 2 H+ + NADH + Methylmalonate  (cytosol)
   Genes: MAHDIM_12250

13. Imidazole acetaldehyde:NAD+ oxidoreductase (rxn02853_c0), EC 1.2.1.3, 1.1.1.70
   H2O + NAD + Imidazole acetaldehyde <-> 2 H+ + NADH + 4-Imidazoleacetate  (cytosol)
   Genes: MAHDIM_12250

14. 3alpha,7alpha-Dihydroxy-5beta-cholestan-26-al:NAD+ oxidoreductase (rxn03106_c0), EC 1.2.1.3, 1.1.1.70
   H2O + NAD + 3alpha,7alpha-Dihydroxy-5beta-cholestan-26-al <-> 2 H+ + NADH + 3alpha,7alpha-Dihydroxy-5beta-cholestanate  (cytosol)
   Genes: MAHDIM_12250

15. 3,4-Dihydroxymandelaldehyde:NAD+ oxidoreductase (rxn03335_c0), EC 1.2.1.3, 1.1.1.70
   H2O + NAD + 3,4-Dihydroxymandelaldehyde <-> 2 H+ + NADH + Dihydroxymandelic acid  (cytosol)
   Genes: MAHDIM_12250

16. 3-Methoxy-4-hydroxyphenylglycolaldehyde:NAD+ oxidoreductase (rxn03343_c0), EC 1.2.1.3, 1.1.1.70
   H2O + NAD + 3-Methoxy-4-hydroxyphenylglycolaldehyde <-> 2 H+ + NADH + Vanillylmandelic acid  (cytosol)
   Genes: MAHDIM_12250

17. 5-Hydroxyindoleacetaldehyde:NAD+ oxidoreductase (rxn03354_c0), EC 1.2.1.3, 1.1.1.70
   H2O + NAD + 5-Hydroxyindoleacetaldehyde <-> 2 H+ + NADH + 5-Hydroxyindoleacetate  (cytosol)
   Genes: MAHDIM_12250

18. N4-Acetylaminobutanal:NAD+ oxidoreductase (rxn03423_c0), EC 1.2.1.3, 1.1.1.70
   H2O + NAD + N4-Acetylaminobutanal <-> 2 H+ + NADH + 4-Acetamidobutanoate  (cytosol)
   Genes: MAHDIM_12250

19. Chloroacetaldehyde:NAD+ oxidoreductase (rxn03598_c0), EC 1.2.1.3, 1.1.1.70
   H2O + NAD + 2-Chloroethanal <-> 2 H+ + NADH + Chloroacetic acid  (cytosol)
   Genes: MAHDIM_12250

20. Aldehyde:NAD+ oxidoreductase (rxn04234_c0), EC 1.2.1.3, 1.1.1.70
   H2O + NAD + Perillaldehyde <-> 2 H+ + NADH + Perillic acid  (cytosol)
   Genes: MAHDIM_12250

21. 1-octanal dehydrogenase (NAD+) (rxn09975_c0), EC 1.2.1.3, 1.1.1.70
   H2O + NAD + octanal <-> 2 H+ + NADH + octanoate  (cytosol)
   Genes: MAHDIM_12250

22. aldehyde dehydrogenase, putative / antiquitin, putative (rxn31363_c0), EC 1.2.1.3, 1.1.1.70
   H2O + NADP + Acetaldehyde -> 2 H+ + NADPH + Acetate  (cytosol)
   Genes: MAHDIM_12250

23. 3-Butyn-1-al:NAD+ oxidoreductase (rxn33160_c0), EC 1.2.1.3, 1.1.1.70
   H2O + NAD + 3-Butyn-1-al <-> 2 H+ + NADH + 3-Butynoate  (cytosol)
   Genes: MAHDIM_12250

24. ALDEHYDE DEHYDROGENASE (rxn38862_c0), EC 1.2.1.3, 1.1.1.70
   H2O + NAD + 2-Oxopropanal -> 2 H+ + Pyruvate + NADH  (cytosol)
   Genes: MAHDIM_12250